v4.1.2 (Halion1/dFBA-Y.lipo): Alanine, aspartate and glutamate metabolism
Organism: Yarrowia lipolytica
30 reactions and 21 genes.

- 1-pyrroline-5-carboxylate + 2 H2O + NAD <=> H+ + L-glutamate + NADH in the mitochondrion. 1-pyrroline-5-carboxylate dehydrogenase (EC 1.2.1.88), encoded by YALI0B09647g. PMID 387737. Reaction included due to orthology and bidirectional BLAST with S. cerevisiae gene, added by getModelFromHomology
- L-glutamate + oxaloacetate => 2-oxoglutarate + L-aspartate in the mitochondrion. aspartate transaminase (EC 2.6.1.1), encoded by YALI0B02178g or YALI0F29337g. PMID 1482685. KEGG R00355. Reaction included due to orthology with S. cerevisiae gene
- 2-oxoglutarate + L-alanine <=> L-glutamate + pyruvate in the mitochondrion. L-alanine transaminase (EC 2.6.1.2), encoded by YALI0D06325g. KEGG R00258. Reaction included due to orthology and bidirectional BLAST with S. cerevisiae gene, added by getModelFromHomology
- 2-oxoglutarate + erythro-4-hydroxy-L-glutamic acid => L-glutamate + 4-hydroxy-2-oxoglutarate in the mitochondrion. L-erythro-4-hydroxyglutamate:2-oxoglutarate aminotransferase (EC 2.6.1.1), encoded by YALI0B02178g or YALI0F29337g. Reaction included due to orthology with S. cerevisiae gene
- 5'-phosphoribosyl-4-(N-succinocarboxamide)-5-aminoimidazole => AICAR + fumarate in the cytoplasm. adenylosuccinate lyase (AICAR) (EC 4.3.2.2), encoded by YALI0B17402g. KEGG R04559. Reaction included due to orthology and bidirectional BLAST with S. cerevisiae gene, added by getModelFromHomology
- adenylo-succinate <=> AMP + fumarate in the cytoplasm. adenylosuccinate lyase (EC 4.3.2.2), encoded by YALI0B17402g. KEGG R01083. Reaction included due to orthology and bidirectional BLAST with S. cerevisiae gene, added by getModelFromHomology
- (N(omega)-L-arginino)succinic acid <=> fumarate + L-arginine in the cytoplasm. argininosuccinate lyase (EC 4.3.2.1), encoded by YALI0D26367g. KEGG R01086. Reaction included due to orthology and bidirectional BLAST with S. cerevisiae gene, added by getModelFromHomology
- glyoxylate + L-alanine => L-glycine + pyruvate in the cytoplasm. alanine glyoxylate aminotransferase (EC 2.6.1.44), encoded by YALI0E16643g. KEGG R00369. Reaction included due to bidirectional BLAST with S. cerevisiae gene, added by getModelFromHomology
- 1-pyrroline-3-hydroxy-5-carboxylic acid + 2 H2O + NAD <=> erythro-4-hydroxy-L-glutamic acid + H+ + NADH in the mitochondrion. L-1-pyrroline-3-hydroxy-5-carboxylate dehydrogenase (EC 1.2.1.88), encoded by YALI0B09647g. KEGG R04444. Reaction included due to orthology and bidirectional BLAST with S. cerevisiae gene, added by getModelFromHomology
- H2O + L-4-hydroxyglutamic semialdehyde + NAD <=> erythro-4-hydroxy-L-glutamic acid + 2 H+ + NADH in the mitochondrion. L-4-hydroxyglutamate semialdehyde dehydrogenase (EC 1.2.1.88), encoded by YALI0B09647g. KEGG R05051. Reaction included due to orthology and bidirectional BLAST with S. cerevisiae gene, added by getModelFromHomology
- 2-oxoglutarate + gamma-aminobutyrate => L-glutamate + succinic semialdehyde in the cytoplasm. 4-aminobutyrate transaminase (EC 2.6.1.19), encoded by YALI0E18238g. PMID 10590462. KEGG R01648. Reaction included due to bidirectional BLAST with S. cerevisiae gene, added by getModelFromHomology
- 2-oxoglutarate + L-aspartate <=> L-glutamate + oxaloacetate in the cytoplasm. aspartate transaminase (EC 2.6.1.1), encoded by YALI0B02178g or YALI0F29337g. PMID 1859361. KEGG R00355. Reaction included due to bidirectional BLAST with S. cerevisiae gene, added by getModelFromHomology
- H+ + L-glutamate => CO2 + gamma-aminobutyrate in the cytoplasm. glutamate decarboxylase (EC 4.1.1.15), encoded by YALI0F08415g. PMID 11031268. KEGG R00261. Reaction included due to orthology and bidirectional BLAST with S. cerevisiae gene, added by getModelFromHomology
- H2O + L-glutamate + NAD => 2-oxoglutarate + ammonium + H+ + NADH in the cytoplasm. glutamate dehydrogenase (NAD) (EC 1.4.1.2), encoded by YALI0E09603g. PMID 14554197. Reaction included due to orthology and bidirectional BLAST with S. cerevisiae gene, added by getModelFromHomology
- 2-oxoglutarate + ammonium + H+ + NADPH => H2O + L-glutamate + NADP(+) in the cytoplasm. glutamate dehydrogenase (NADP) (EC 1.4.1.4), encoded by YALI0F17820g. Reaction included due to orthology and bidirectional BLAST with S. cerevisiae gene, added by getModelFromHomology
- ammonium + ATP + L-glutamate => ADP + H+ + L-glutamine + phosphate in the cytoplasm. glutamine synthetase (EC 6.3.1.2), encoded by YALI0F00506g. PMID 9611819. Reaction included due to bidirectional BLAST with S. cerevisiae gene, added by getModelFromHomology
- ATP + H2O + L-aspartate + L-glutamine => AMP + diphosphate + H+ + L-asparagine + L-glutamate in the cytoplasm. asparagine synthase (glutamine-hydrolysing) (EC 6.3.5.4), encoded by YALI0A13387g. PMID 9881155. KEGG R00578. Reaction included due to orthology and bidirectional BLAST with S. cerevisiae gene, added by getModelFromHomology
- H2O + L-asparagine <=> ammonium + L-aspartate in the cytoplasm. L-asparaginase (EC 3.5.1.1), no gene assigned. PMID 8026756. Added via addRxnsGenesMets()
- GTP + IMP + L-aspartate => adenylo-succinate + GDP + 2 H+ + phosphate in the cytoplasm. adenylosuccinate synthase (EC 6.3.4.4), encoded by YALI0E28963g. KEGG R01135. Reaction included due to orthology and bidirectional BLAST with S. cerevisiae gene, added by getModelFromHomology
- ATP + L-aspartate + L-citrulline <=> (N(omega)-L-arginino)succinic acid + AMP + diphosphate + H+ in the cytoplasm. argininosuccinate synthase (EC 6.3.4.5), no gene assigned. PMID 35347. KEGG R01954. Identified by MENECO to produce biomass components
- carbamoyl phosphate + L-aspartate => H+ + N-carbamoyl-L-aspartate + phosphate in the cytoplasm. aspartate carbamoyltransferase (EC 2.1.3.2, 6.3.5.5), encoded by YALI0C23969g or YALI0D07370g or YALI0E09493g. KEGG R01397. Reaction included due to bidirectional BLAST with S. cerevisiae gene, added by getModelFromHomology
- 2 ATP + bicarbonate + H2O + L-glutamine => 2 ADP + carbamoyl phosphate + 2 H+ + L-glutamate + phosphate in the cytoplasm. carbamoyl-phosphate synthase (glutamine-hydrolysing) (EC 2.1.3.2, 6.3.5.5), encoded by YALI0E09493g or (YALI0C23969g and YALI0D07370g). KEGG R00575. Reaction included due to orthology and bidirectional BLAST with S. cerevisiae gene, added by getModelFromHomology, manual curated grRules
- 2-oxoglutarate + H+ + L-glutamine + NADH => 2 L-glutamate + NAD in the cytoplasm. glutamate synthase (NADH2) (EC 1.4.1.14), encoded by YALI0B19998g. PMID 9657994. KEGG R00093. Reaction included due to orthology and bidirectional BLAST with S. cerevisiae gene, added by getModelFromHomology
- D-fructose 6-phosphate + L-glutamine => alpha-D-glucosamine 6-phosphate + L-glutamate in the cytoplasm. glutamine-fructose-6-phosphate transaminase (EC 2.6.1.16), encoded by YALI0B21428g. PMID 2656689. KEGG R00768. Reaction included due to orthology and bidirectional BLAST with S. cerevisiae gene, added by getModelFromHomology
- H2O + L-glutamine + PRPP => 5-phosphoribosylamine + diphosphate + L-glutamate in the cytoplasm. phosphoribosylpyrophosphate amidotransferase (EC 2.4.2.14), encoded by YALI0B15304g. KEGG R01072. Reaction included due to orthology and bidirectional BLAST with S. cerevisiae gene, added by getModelFromHomology
- H2O + NADP(+) + succinic semialdehyde => 2 H+ + NADPH + succinate in the cytoplasm. succinate-semialdehyde dehydrogenase (NADP) (EC 1.2.1.16), encoded by YALI0F26191g. PMID 11031268. KEGG R00714. Reaction included due to bidirectional BLAST with S. cerevisiae gene, added by getModelFromHomology
- 2-oxoglutarate + erythro-4-hydroxy-L-glutamic acid => L-glutamate + 4-hydroxy-2-oxoglutarate in the cytoplasm. L-erythro-4-hydroxyglutamate:2-oxoglutarate aminotransferase (EC 2.6.1.1), encoded by YALI0B02178g or YALI0F29337g. Reaction included due to bidirectional BLAST with S. cerevisiae gene, added by getModelFromHomology
- 2-oxoglutarate + L-aspartate <=> L-glutamate + oxaloacetate in the peroxisome. aspartate transaminase (EC 2.6.1.1), encoded by YALI0B02178g or YALI0F29337g. PMID 9288922. KEGG R00355. Reaction included due to bidirectional BLAST with S. cerevisiae gene, added by getModelFromHomology
- 3-(4-hydroxyphenyl)pyruvate + L-glutamate => 2-oxoglutarate + L-tyrosine in the peroxisome. tyrosine transaminase (EC 2.6.1.1), encoded by YALI0B02178g or YALI0F29337g. KEGG R00734. Reaction included due to bidirectional BLAST with S. cerevisiae gene, added by getModelFromHomology
- 2-oxoglutarate + erythro-4-hydroxy-L-glutamic acid => 4-hydroxy-2-oxoglutarate + L-glutamate in the peroxisome. L-erythro-4-hydroxyglutamate:2-oxoglutarate aminotransferase (EC 2.6.1.1), encoded by YALI0B02178g or YALI0F29337g. Reaction included due to bidirectional BLAST with S. cerevisiae gene, added by getModelFromHomology

Genes: YALI0B09647g, YALI0E18238g, YALI0B17402g, YALI0E28963g, YALI0E16643g, YALI0D26367g, YALI0A13387g, YALI0C23969g, YALI0D07370g, YALI0E09493g, YALI0B02178g, YALI0F29337g, YALI0F08415g, YALI0E09603g, YALI0F17820g, YALI0B19998g, YALI0F00506g, YALI0B21428g, YALI0D06325g, YALI0B15304g, YALI0F26191g